# Two-component system - Thermosipho sp. 1063
KEGG pathway thp02020
Organism: Thermosipho sp. 1063 (Prokaryotes > Bacteria > Thermotogota > Thermosipho)
Derived from the reference map by orthology, which does not show that the pathway is active here.
Class: Environmental Information Processing > Signal transduction

## Interactions and regulation (reference wiring, genes placed by orthology)
  Key: -> activation, -| inhibition, => induced expression, =| repressed expression, --- binding, -+- dissociation, ..> indirect effect, -/- lost interaction, ... state change.
  Orthophosphate is linked to BG95_00750 [phoR] (relation type not given)
  BG95_00750 [phoR] -> BG95_00745 [phoB1] (phosphorylation)
  BG95_00745 [phoB1] => BG95_00895 [ALP]
  the complex of BG95_05390 [cheA]/BG95_06550 [cheA] + BG95_00305 [mcp] group (BG95_00305 [mcp], BG95_00505 [mcp], BG95_02720 [mcp], BG95_03395 [mcp], BG95_04685 [mcp], BG95_04755 [mcp], BG95_04780 [mcp], BG95_08395 [mcp]) + BG95_02495 [cheW]/BG95_05395 [cheW] -> BG95_04395 [cheY]/BG95_05400 [cheY]; BG95_00295 [cheB]/BG95_06545 [cheB] (phosphorylation)
  BG95_00295 [cheB]/BG95_06545 [cheB] -| BG95_00305 [mcp] group (demethylation)
  BG95_05685 [cheR]/BG95_06560 [cheR] -> BG95_00305 [mcp] group (methylation)
  BG95_00520 [lytS] -> BG95_00525 [lytT] (phosphorylation)
  BG95_02725 [flgM] -| BG95_07875 [fliA]

## Genes
  BG95_00750: histidine kinase [K07636; EC 2.7.13.3]
  BG95_00745: XRE family transcriptional regulator [K07658]
  BG95_00895: alkaline phosphatase [K01077; EC 3.1.3.1]
  BG95_00705: phosphate ABC transporter substrate-binding protein [K02040]
  BG95_00410: serine protease [K04771; EC 3.4.21.107]
  BG95_03665: flagellin [K02406]
  BG95_06045: flagellin [K02406]
  BG95_06160: flagellin [K02406]
  BG95_07875: RNA polymerase sigma70 [K02405]
  BG95_07240: flagellar motor protein MotP [K02556]
  dnaA (BG95_01190): chromosomal replication initiation protein [K02313]
  BG95_02545: histidine kinase [K13533; EC 2.7.13.3]
  BG95_00520: hypothetical protein [K07704; EC 2.7.13.3]
  BG95_00525: LytTR family transcriptional regulator [K07705]
  BG95_02350: carbon storage regulator [K03563]
  BG95_05700: glutamine synthetase [K01915; EC 6.3.1.2]
  BG95_08875: glutamine synthetase [K01915; EC 6.3.1.2]
  BG95_06505: branched-chain amino acid dehydrogenase [K01034; EC 2.8.3.8, 2.8.3.9]
  BG95_06500: acetate CoA-transferase [K01035; EC 2.8.3.8, 2.8.3.9]
  BG95_06495: acetyl-CoA acetyltransferase [K00626; EC 2.3.1.9]
  BG95_05685: chemotaxis protein CheR [K00575; EC 2.1.1.80]
  BG95_06560: chemotaxis protein CheR [K00575; EC 2.1.1.80]
  BG95_00305: chemotaxis protein [K03406]
  BG95_00505: chemotaxis protein [K03406]
  BG95_02720: chemotaxis protein [K03406]
  BG95_03395: chemotaxis protein [K03406]
  BG95_04685: chemotaxis protein [K03406]
  BG95_04755: chemotaxis protein [K03406]
  BG95_04780: hypothetical protein [K03406]
  BG95_08395: chemotaxis protein [K03406]
  BG95_02495: chemotaxis protein CheW [K03408]
  BG95_05395: chemotaxis protein CheW [K03408]
  BG95_05390: chemotaxis protein CheA [K03407; EC 2.7.13.3]
  BG95_06550: chemotaxis protein CheA [K03407; EC 2.7.13.3]
  BG95_04395: chemotaxis protein CheY [K03413]
  BG95_05400: chemotaxis protein CheY [K03413]
  BG95_00295: chemotaxis protein CheY [K03412; EC 3.1.1.61, 3.5.1.44]
  BG95_06545: chemotaxis protein [K03412; EC 3.1.1.61, 3.5.1.44]
  BG95_03880: sugar transporter [K01991]
  BG95_04970: UDP-N-acetylglucosamine 2-epimerase [K01791; EC 5.1.3.14]
  BG95_02725: flagellar biosynthesis anti-sigma factor FlgM [K02398]
